EMBL GEMs Delftia acidovorans SPH 1: Tyrosine, Tryptophan, and Phenylalanine Metabolism
Organism: Delftia acidovorans SPH 1
20 reactions and 32 genes.
The model file names no subsystems; reactions are grouped by the subsystem or pathway that their identifiers have in BiGG, VMH, KEGG or MetaCyc, so a group may be only a fragment of its pathway.

1. 3-deoxy-D-arabino-heptulosonate 7-phosphate synthetase, EC 2.5.1.54
   D-Erythrose 4-phosphate + H2O + Phosphoenolpyruvate -> 2-Dehydro-3-deoxy-D-arabino-heptonate 7-phosphate + Phosphate  (cytosol)
   Genes: WP_012203418.1

2. 3-dehydroquinate synthase, EC 4.2.3.4
   2-Dehydro-3-deoxy-D-arabino-heptonate 7-phosphate -> 3-Dehydroquinate + Phosphate  (cytosol)
   Genes: WP_012202015.1 or WP_012207372.1

3. 3-dehydroquinate dehydratase, irreversible, EC 4.2.1.10
   3-Dehydroquinate -> 3-Dehydroshikimate + H2O  (cytosol)
   Genes: WP_012204410.1 or WP_012205194.1 or WP_012206236.1

4. Shikimate dehydrogenase, EC 1.1.1.282
   3-Dehydroshikimate + H+ + Nicotinamide adenine dinucleotide phosphate - reduced <-> Nicotinamide adenine dinucleotide phosphate + Shikimate  (cytosol)
   Genes: WP_012203412.1 or WP_012206239.1

5. Shikimate kinase, EC 2.7.1.71
   ATP + Shikimate -> ADP + H+ + Shikimate 5-phosphate  (cytosol)
   Genes: WP_012202015.1 or WP_043783701.1

6. 3-phosphoshikimate 1-carboxyvinyltransferase, EC 2.5.1.19
   Phosphoenolpyruvate + Shikimate 5-phosphate <-> 5-O-(1-Carboxyvinyl)-3-phosphoshikimate + Phosphate  (cytosol)
   Genes: WP_012206521.1 or WP_012206522.1

7. Chorismate synthase, EC 4.2.3.5
   5-O-(1-Carboxyvinyl)-3-phosphoshikimate -> Chorismate + Phosphate  (cytosol)
   Genes: WP_043782533.1

8. Anthranilate synthase, EC 4.1.3.27
   Chorismate + L-Glutamine -> Anthranilate + L-Glutamate + H+ + Pyruvate  (cytosol)
   Genes: WP_012202684.1 and WP_012202700.1

9. Anthranilate phosphoribosyltransferase, EC 2.4.2.18
   Anthranilate + 5-Phospho-alpha-D-ribose 1-diphosphate -> Diphosphate + N-(5-Phospho-D-ribosyl)anthranilate  (cytosol)
   Genes: WP_012202701.1 or WP_043783336.1

10. Phosphoribosylanthranilate isomerase (irreversible), EC 5.3.1.24
   N-(5-Phospho-D-ribosyl)anthranilate -> 1-(2-Carboxyphenylamino)-1-deoxy-D-ribulose 5-phosphate  (cytosol)
   Genes: WP_013801014.1

11. Indole-3-glycerol-phosphate synthase, EC 4.1.1.48
   1-(2-Carboxyphenylamino)-1-deoxy-D-ribulose 5-phosphate + H+ -> C'-(3-Indolyl)-glycerol 3-phosphate + CO2 + H2O  (cytosol)
   Genes: WP_012202702.1

12. Tryptophan synthase (indoleglycerol phosphate), EC 4.2.1.20
   C'-(3-Indolyl)-glycerol 3-phosphate + L-Serine -> Glyceraldehyde 3-phosphate + H2O + L-Tryptophan  (cytosol)
   Genes: WP_012205516.1 or (WP_012207042.1 and WP_012207043.1)

13. Tryptophan synthase (indoleglycerol phosphate), EC 4.2.1.20
   C'-(3-Indolyl)-glycerol 3-phosphate -> Glyceraldehyde 3-phosphate + Indole  (cytosol)
   Genes: WP_012207043.1

14. Tryptophan synthase (indole), EC 4.2.1.20
   Indole + L-Serine -> H2O + L-Tryptophan  (cytosol)
   Genes: WP_012207042.1

15. Phenylalanine transaminase, EC 2.6.1.9
   2-Oxoglutarate + L-Phenylalanine <-> L-Glutamate + Phenylpyruvate  (cytosol)
   Genes: WP_012202093.1 or WP_012202227.1 or WP_012202255.1 or WP_012205370.1 or WP_012205827.1 or WP_012206089.1 or WP_012206847.1 or WP_012207459.1 or WP_012207566.1 or WP_043781161.1

16. Tyrosine transaminase, EC 2.6.1.1, 2.6.1.5, 2.6.1.57
   2-Oxoglutarate + L-Tyrosine <-> 3-(4-Hydroxyphenyl)pyruvate + L-Glutamate  (cytosol)
   Genes: WP_012202093.1 or WP_012205370.1 or WP_012205827.1 or WP_012206089.1 or WP_012206847.1 or WP_012207566.1 or WP_043781161.1

17. Chorismate mutase, EC 5.4.99.5
   Chorismate -> Prephenate  (cytosol)
   Genes: WP_012206520.1

18. Prephenate dehydrogenase, EC 1.3.1.12
   Nicotinamide adenine dinucleotide + Prephenate -> 3-(4-Hydroxyphenyl)pyruvate + CO2 + Nicotinamide adenine dinucleotide - reduced  (cytosol)
   Genes: WP_012206521.1

19. Prephenate dehydratase, EC 4.2.1.91
   H+ + Prephenate -> CO2 + H2O + Phenylpyruvate  (cytosol)
   Genes: WP_012206520.1

20. Quinate dehydrogenase, EC 1.1.1.282
   Nicotinamide adenine dinucleotide + Quinate <-> 3-Dehydroquinate + 2 H+ + Nicotinamide adenine dinucleotide - reduced  (cytosol)
   Genes: WP_012206239.1